BiGGr 562_61465: Transport, Inner Membrane (part 2 of 2)
Organism: Escherichia coli (genome 562.61465)
301 reactions and 271 genes.
The model file names no subsystems; reactions are grouped by the subsystem or pathway that their identifiers have in BiGG, VMH, KEGG or MetaCyc, so a group may be only a fragment of its pathway.

159. maltose transport via ABC system (periplasm), EC 3.6.3.19
   ATP(4-) [cytosol] + water [cytosol] + maltose [periplasm] => ADP(3-) [cytosol] + hydron [cytosol] + maltose [cytosol] + hydrogenphosphate [cytosol]
   Genes: HJDMNIBI_00152 and HJDMNIBI_00154 and HJDMNIBI_00151 and HJDMNIBI_00153

160. Mannose-6-phosphate transport via phosphate antiport (periplasm)
   alpha-D-mannose 6-phosphate(2-) [periplasm] + 2 hydrogenphosphate [cytosol] => alpha-D-mannose 6-phosphate(2-) [cytosol] + 2 hydrogenphosphate [periplasm]
   Genes: HJDMNIBI_04405

161. 2-O-alpha-mannosyl-D-glycerate transport via PEP:Pyr PTS (periplasm)
   2-(alpha-D-mannosyl)-D-glycerate [periplasm] + phosphonatoenolpyruvate [cytosol] => 2-O-(6-phospho-alpha-D-mannosyl)-D-glycerate [cytosol] + pyruvate [cytosol]
   Genes: HJDMNIBI_03117 and HJDMNIBI_01193 and HJDMNIBI_03118

162. Cobinamide transport via ABC system (uptake, periplasm), EC 3.6.3.33
   ATP(4-) [cytosol] + cobinamide [periplasm] + water [cytosol] => ADP(3-) [cytosol] + cobinamide [cytosol] + hydron [cytosol] + hydrogenphosphate [cytosol]
   Genes: HJDMNIBI_02383 and HJDMNIBI_00652 and HJDMNIBI_02381

163. mannitol transport via PEP:Pyr PTS (periplasm)
   D-mannitol [periplasm] + phosphonatoenolpyruvate [cytosol] => D-mannitol 1-phosphate(2-) [cytosol] + pyruvate [cytosol]
   Genes: (HJDMNIBI_03117 and HJDMNIBI_04326 and HJDMNIBI_03118) or (HJDMNIBI_03117 and HJDMNIBI_03618 and HJDMNIBI_03617 and HJDMNIBI_03118) or (HJDMNIBI_03117 and HJDMNIBI_03374 and HJDMNIBI_03372 and HJDMNIBI_03373 and HJDMNIBI_03118)

164. NMN permease (periplasm)
   NMN(-) [periplasm] => NMN(-) [cytosol]
   Genes: HJDMNIBI_01214

165. Pantothenate sodium symporter (periplasm)
   sodium(1+) [periplasm] + (R)-pantothenate [periplasm] => sodium(1+) [cytosol] + (R)-pantothenate [cytosol]
   Genes: HJDMNIBI_03980

166. L-proline transport via ABC system (periplasm)
   ATP(4-) [cytosol] + water [cytosol] + L-proline [periplasm] => ADP(3-) [cytosol] + hydron [cytosol] + hydrogenphosphate [cytosol] + L-proline [cytosol]
   Genes: HJDMNIBI_03346 and HJDMNIBI_03347 and HJDMNIBI_03348

167. Na+/Proline-L symporter (periplasm)
   sodium(1+) [periplasm] + L-proline [periplasm] => sodium(1+) [cytosol] + L-proline [cytosol]
   Genes: HJDMNIBI_01597

168. putrescine transport via ABC system (periplasm), EC 3.6.3.31
   ATP(4-) [cytosol] + water [cytosol] + 1,4-butanediammonium [periplasm] => ADP(3-) [cytosol] + hydron [cytosol] + hydrogenphosphate [cytosol] + 1,4-butanediammonium [cytosol]
   Genes: (HJDMNIBI_01430 and HJDMNIBI_01431 and HJDMNIBI_01433 and HJDMNIBI_01432) or (HJDMNIBI_02072 and HJDMNIBI_02074 and HJDMNIBI_02073 and HJDMNIBI_02075) or (HJDMNIBI_01708 and HJDMNIBI_01709 and HJDMNIBI_01707 and HJDMNIBI_01706)

169. Adenosylcobalamin transport via ABC system (periplasm)
   cobamamide [periplasm] + ATP(4-) [cytosol] + water [cytosol] => cobamamide [cytosol] + ADP(3-) [cytosol] + hydron [cytosol] + hydrogenphosphate [cytosol]
   Genes: HJDMNIBI_02381 and HJDMNIBI_00652 and HJDMNIBI_02383

170. L-carnitine transport via ABC system (periplasm)
   ATP(4-) [cytosol] + (R)-carnitine [periplasm] + water [cytosol] => ADP(3-) [cytosol] + (R)-carnitine [cytosol] + hydron [cytosol] + hydrogenphosphate [cytosol]
   Genes: HJDMNIBI_03348 and HJDMNIBI_03346 and HJDMNIBI_03347

171. crotonobetaine transport via ABC system (periplasm)
   ATP(4-) [cytosol] + (E)-4-(trimethylammonio)but-2-enoate [periplasm] + water [cytosol] => ADP(3-) [cytosol] + (E)-4-(trimethylammonio)but-2-enoate [cytosol] + hydron [cytosol] + hydrogenphosphate [cytosol]
   Genes: HJDMNIBI_03347 and HJDMNIBI_03346 and HJDMNIBI_03348

172. D-ribose transport via ABC system (periplasm), EC 3.6.3.17
   ATP(4-) [cytosol] + water [cytosol] + D-ribofuranose [periplasm] => ADP(3-) [cytosol] + hydron [cytosol] + hydrogenphosphate [cytosol] + D-ribofuranose [cytosol]
   Genes: (HJDMNIBI_00361 and HJDMNIBI_00359 and HJDMNIBI_00360 and HJDMNIBI_00362) or (HJDMNIBI_04487 and HJDMNIBI_04488 and HJDMNIBI_04486 and HJDMNIBI_04485) or (HJDMNIBI_00212 and HJDMNIBI_00210 and HJDMNIBI_00211)

173. Glycerol-3-phosphate : phosphate antiporter (periplasm)
   sn-glycerol 3-phosphate(2-) [periplasm] + hydrogenphosphate [cytosol] => sn-glycerol 3-phosphate(2-) [cytosol] + hydrogenphosphate [periplasm]
   Genes: HJDMNIBI_02949

174. glycolate transport via sodium symport (periplasm)
   glycolate [periplasm] + sodium(1+) [periplasm] => glycolate [cytosol] + sodium(1+) [cytosol]
   Genes: HJDMNIBI_00189

175. glycerol transport via channel (periplasm)
   glycerol [cytosol] <=> glycerol [periplasm]
   Genes: HJDMNIBI_00046

176. H2O transport via diffusion (periplasm)
   water [periplasm] <=> water [cytosol]
   Genes: HJDMNIBI_01451

177. L-glutamine transport via ABC system (periplasm), EC 3.6.3.21
   ATP(4-) [cytosol] + L-glutamine [periplasm] + water [cytosol] => ADP(3-) [cytosol] + L-glutamine [cytosol] + hydron [cytosol] + hydrogenphosphate [cytosol]
   Genes: HJDMNIBI_01344 and HJDMNIBI_01342 and HJDMNIBI_01343

178. L-glutamate transport via ABC system (periplasm), EC 3.6.3.21
   ATP(4-) [cytosol] + L-glutamate(1-) [periplasm] + water [cytosol] => ADP(3-) [cytosol] + L-glutamate(1-) [cytosol] + hydron [cytosol] + hydrogenphosphate [cytosol]
   Genes: HJDMNIBI_01122 and HJDMNIBI_01124 and HJDMNIBI_01123 and HJDMNIBI_01121

179. L-histidine transport via ABC system (periplasm), EC 3.6.3.21
   ATP(4-) [cytosol] + water [cytosol] + L-histidine zwitterion [periplasm] => ADP(3-) [cytosol] + hydron [cytosol] + L-histidine zwitterion [cytosol] + hydrogenphosphate [cytosol]
   Genes: HJDMNIBI_03019 and HJDMNIBI_03018 and HJDMNIBI_03020 and HJDMNIBI_03021

180. Na+/glutamate symport (periplasm)
   L-glutamate(1-) [periplasm] + sodium(1+) [periplasm] => L-glutamate(1-) [cytosol] + sodium(1+) [cytosol]
   Genes: HJDMNIBI_04379

181. Glyceraldehyde facilitated diffusion (periplasm)
   D-glyceraldehyde [periplasm] <=> D-glyceraldehyde [cytosol]
   Genes: HJDMNIBI_00046

182. D-glucose transport via PEP:Pyr PTS (periplasm)
   D-glucopyranose [periplasm] + phosphonatoenolpyruvate [cytosol] => D-glucopyranose 6-phosphate(2-) [cytosol] + pyruvate [cytosol]
   Genes: (HJDMNIBI_02289 and HJDMNIBI_03117 and HJDMNIBI_03119 and HJDMNIBI_03118) or (HJDMNIBI_01684 and HJDMNIBI_03118 and HJDMNIBI_03117 and HJDMNIBI_03119) or (HJDMNIBI_02497 and HJDMNIBI_03117 and HJDMNIBI_02496 and HJDMNIBI_02495 and HJDMNIBI_03118)

183. Urea transport via facilitate diffusion (periplasm)
   carbamimidic acid [periplasm] <=> carbamimidic acid [cytosol]
   Genes: HJDMNIBI_00046

184. sn-Glycerol 3-phosphate transport via ABC system (periplasm), EC 3.6.3.20
   ATP(4-) [cytosol] + sn-glycerol 3-phosphate(2-) [periplasm] + water [cytosol] => ADP(3-) [cytosol] + sn-glycerol 3-phosphate(2-) [cytosol] + hydron [cytosol] + hydrogenphosphate [cytosol]
   Genes: HJDMNIBI_04169 and HJDMNIBI_04168 and HJDMNIBI_04170 and HJDMNIBI_04167

185. D-galactose transport via ABC system (periplasm), EC 3.6.3.17
   ATP(4-) [cytosol] + alpha-D-galactose [periplasm] + water [cytosol] => ADP(3-) [cytosol] + alpha-D-galactose [cytosol] + hydron [cytosol] + hydrogenphosphate [cytosol]
   Genes: (HJDMNIBI_02858 and HJDMNIBI_02859 and HJDMNIBI_02860) or (HJDMNIBI_00359 and HJDMNIBI_00361 and HJDMNIBI_00360 and HJDMNIBI_00362)

186. arsenite efflux via ATP hydrolysis (periplasm), EC 3.6.3.16
   arsenite(3-) [cytosol] + ATP(4-) [cytosol] + water [cytosol] => ADP(3-) [cytosol] + arsenite(3-) [periplasm] + hydron [cytosol] + hydrogenphosphate [cytosol]
   Genes: HJDMNIBI_04221

187. cellobiose transport via PEP:Pyr PTS
   cellobiose [extracellular space] + phosphonatoenolpyruvate [cytosol] => 6-phosphonato-beta-D-glucosyl-(1->4)-D-glucose(2-) [cytosol] + pyruvate [cytosol]
   Genes: (HJDMNIBI_03385 and HJDMNIBI_03118 and HJDMNIBI_03117) or (HJDMNIBI_03118 and HJDMNIBI_02410 and HJDMNIBI_02409 and HJDMNIBI_02408 and HJDMNIBI_03117)

188. D-mannose transport via PEP:Pyr PTS (periplasm)
   D-mannopyranose [periplasm] + phosphonatoenolpyruvate [cytosol] => alpha-D-mannose 6-phosphate(2-) [cytosol] + pyruvate [cytosol]
   Genes: HJDMNIBI_02497 and HJDMNIBI_02496 and HJDMNIBI_02495 and HJDMNIBI_03118 and HJDMNIBI_03117

189. maltose transport via PEP:Pyr PTS (periplasm)
   maltose [periplasm] + phosphonatoenolpyruvate [cytosol] => alpha-maltose 6'-phosphate(2-) [cytosol] + pyruvate [cytosol]
   Genes: HJDMNIBI_02289 and HJDMNIBI_03119 and HJDMNIBI_03117 and HJDMNIBI_03118

190. D-cysteine uptake via ABC system (periplasm)
   ATP(4-) [cytosol] + D-cysteine zwitterion [periplasm] + water [cytosol] => ADP(3-) [cytosol] + D-cysteine zwitterion [cytosol] + hydron [cytosol] + hydrogenphosphate [cytosol]

191. D-glucose transport via ABC system (periplasm), EC 3.6.3.17
   ATP(4-) [cytosol] + D-glucopyranose [periplasm] + water [cytosol] => ADP(3-) [cytosol] + D-glucopyranose [cytosol] + hydron [cytosol] + hydrogenphosphate [cytosol]
   Genes: HJDMNIBI_02859 and HJDMNIBI_02858 and HJDMNIBI_02860

192. O-Acetyl-L-serine export via facilitated transport
   O-acetyl-L-serine [cytosol] => O-acetyl-L-serine [periplasm]
   Genes: HJDMNIBI_03277 or HJDMNIBI_02168

193. sn-glycerol-3-phosphoglycerol transport via ABC system (periplasm)
   ATP(4-) [cytosol] + sn-glycero-3-phosphoglycerol(1-) [periplasm] + water [cytosol] => ADP(3-) [cytosol] + sn-glycero-3-phosphoglycerol(1-) [cytosol] + hydron [cytosol] + hydrogenphosphate [cytosol]
   Genes: HJDMNIBI_04167 and HJDMNIBI_04168 and HJDMNIBI_04170 and HJDMNIBI_04169

194. sn-glycerol-3-phosphoethanolamine transport via ABC system (periplasm)
   ATP(4-) [cytosol] + 1-(sn-glycero-3-O-phosphonato)-1D-myo-inositol [periplasm] + water [cytosol] => ADP(3-) [cytosol] + 1-(sn-glycero-3-O-phosphonato)-1D-myo-inositol [cytosol] + hydron [cytosol] + hydrogenphosphate [cytosol]
   Genes: HJDMNIBI_04167 and HJDMNIBI_04168 and HJDMNIBI_04170 and HJDMNIBI_04169

195. sn-glycerol-3-phosphoserine transport via ABC system (periplasm)
   ATP(4-) [cytosol] + sn-glycero-3-phosphoserine(1-) [periplasm] + water [cytosol] => ADP(3-) [cytosol] + sn-glycero-3-phosphoserine(1-) [cytosol] + hydron [cytosol] + hydrogenphosphate [cytosol]
   Genes: HJDMNIBI_04167 and HJDMNIBI_04168 and HJDMNIBI_04170 and HJDMNIBI_04169

196. phosphatidate transport via ABC system (n-C16:0, periplasm)
   ATP(4-) [cytosol] + water [cytosol] + 1,2-dihexadecanoyl-sn-glycerol-3-phosphate(2-) [cytosol] => ADP(3-) [cytosol] + hydron [cytosol] + 1,2-dihexadecanoyl-sn-glycerol-3-phosphate(2-) [periplasm] + hydrogenphosphate [cytosol]
   Genes: HJDMNIBI_01493

197. D-alanyl-D-alanine (DalaDala) transport via ABC system (periplasm)
   D-alanyl-D-alanine zwitterion [periplasm] + ATP(4-) [cytosol] + water [cytosol] => ADP(3-) [cytosol] + D-alanyl-D-alanine zwitterion [cytosol] + hydron [cytosol] + hydrogenphosphate [cytosol]
   Genes: (HJDMNIBI_04266 and HJDMNIBI_04264 and HJDMNIBI_04265 and HJDMNIBI_04262 and HJDMNIBI_04263) or (HJDMNIBI_02120 and HJDMNIBI_02119 and HJDMNIBI_02116 and HJDMNIBI_02118 and HJDMNIBI_02117)

198. sn-glycerol-3-phosphoethanolamine transport via ABC system (periplasm)
   ATP(4-) [cytosol] + glycerophosphatidylethanolamine [periplasm] + water [cytosol] => ADP(3-) [cytosol] + glycerophosphatidylethanolamine [cytosol] + hydron [cytosol] + hydrogenphosphate [cytosol]
   Genes: HJDMNIBI_04167 and HJDMNIBI_04168 and HJDMNIBI_04170 and HJDMNIBI_04169

199. sn-glycerol-3-phosphocholine transport via ABC system (periplasm)
   ATP(4-) [cytosol] + choline alfoscerate [periplasm] + water [cytosol] => ADP(3-) [cytosol] + choline alfoscerate [cytosol] + hydron [cytosol] + hydrogenphosphate [cytosol]
   Genes: HJDMNIBI_04167 and HJDMNIBI_04168 and HJDMNIBI_04170 and HJDMNIBI_04169

200. 1,2 diacylglycerol transport via flipping (periplasm to cytoplasm, n-C14:1)
   1,2-di-(7Z-tetradecenoyl)-sn-glycerol [periplasm] => 1,2-di-(7Z-tetradecenoyl)-sn-glycerol [cytosol]

201. L-Prolinylglycine (Pro-Gly) transport via ABC system (periplasm)
   ATP(4-) [cytosol] + water [cytosol] + L-prolinylglycine zwitterion [periplasm] => ADP(3-) [cytosol] + hydron [cytosol] + hydrogenphosphate [cytosol] + L-prolinylglycine zwitterion [cytosol]
   Genes: HJDMNIBI_04266 and HJDMNIBI_04264 and HJDMNIBI_04262 and HJDMNIBI_04263 and HJDMNIBI_04265

202. Fructose transport via PEP:Pyr PTS (f6p generating) (periplasm)
   beta-D-fructofuranose [periplasm] + phosphonatoenolpyruvate [cytosol] => beta-D-fructofuranose 6-phosphate(2-) [cytosol] + pyruvate [cytosol]
   Genes: HJDMNIBI_02496 and HJDMNIBI_02495 and HJDMNIBI_03118 and HJDMNIBI_02497 and HJDMNIBI_03117

203. Glucose-6-phosphate transport via phosphate antiport (periplasm)
   D-glucopyranose 6-phosphate(2-) [periplasm] + 2 hydrogenphosphate [cytosol] => D-glucopyranose 6-phosphate(2-) [cytosol] + 2 hydrogenphosphate [periplasm]
   Genes: HJDMNIBI_04405

204. (S)-Propane-1,2-diol facilitated transport (periplasm)
   (S)-propane-1,2-diol [periplasm] <=> (S)-propane-1,2-diol [cytosol]

205. D-glucosamine transport via PEP:Pyr PTS (periplasm)
   2-ammonio-2-deoxy-D-glucopyranose [periplasm] + phosphonatoenolpyruvate [cytosol] => alpha-D-glucosamine 6-phosphate(1-) [cytosol] + pyruvate [cytosol]
   Genes: HJDMNIBI_03117 and HJDMNIBI_03118 and HJDMNIBI_02497 and HJDMNIBI_02495 and HJDMNIBI_02496

206. (R)-Propane-1,2-diol facilitated transport (periplasm)
   (R)-propane-1,2-diol [periplasm] <=> (R)-propane-1,2-diol [cytosol]

207. KDO(2)-lipid IV A transport via ABC system (periplasm)
   ATP(4-) [cytosol] + water [cytosol] + (KDO)2-lipid IVA(6-) [cytosol] => ADP(3-) [cytosol] + hydron [cytosol] + (KDO)2-lipid IVA(6-) [periplasm] + hydrogenphosphate [cytosol]
   Genes: HJDMNIBI_01493

208. Fructose-6-phosphate transport via phosphate antiport (periplasm)
   beta-D-fructofuranose 6-phosphate(2-) [periplasm] + 2 hydrogenphosphate [cytosol] => beta-D-fructofuranose 6-phosphate(2-) [cytosol] + 2 hydrogenphosphate [periplasm]
   Genes: HJDMNIBI_04405

209. propanal transport via channel (periplasm)
   propanal [cytosol] <=> propanal [periplasm]

210. D-Glucosamine 6-phosphate transport via phosphate antiport (periplasm)
   alpha-D-glucosamine 6-phosphate(1-) [periplasm] + 2 hydrogenphosphate [cytosol] => alpha-D-glucosamine 6-phosphate(1-) [cytosol] + 2 hydrogenphosphate [periplasm]
   Genes: HJDMNIBI_04405

211. phosphatidylethanolamine transport via ABC system (n-C16:0, periplasm)
   ATP(4-) [cytosol] + water [cytosol] + 1,2-dihexadecanoyl-sn-glycero-3-phosphoethanolamine zwitterion [cytosol] => ADP(3-) [cytosol] + hydron [cytosol] + 1,2-dihexadecanoyl-sn-glycero-3-phosphoethanolamine zwitterion [periplasm] + hydrogenphosphate [cytosol]
   Genes: HJDMNIBI_01493

212. 1,2 diacylglycerol transport via flipping (periplasm to cytoplasm, n-C14:0)
   1,2 ditetradecanoylglycerol [periplasm] => 1,2 ditetradecanoylglycerol [cytosol]

213. 1,2 diacylglycerol transport via flipping (periplasm to cytoplasm, n-C16:0)
   1,2-dipalmitoyl-sn-glycerol [periplasm] => 1,2-dipalmitoyl-sn-glycerol [cytosol]

214. 1,2 diacylglycerol transport via flipping (periplasm to cytoplasm, n-C18:0)
   1,2-dioctadecanoyl-sn-glycerol [periplasm] => 1,2-dioctadecanoyl-sn-glycerol [cytosol]

215. phosphatidate transport via ABC system (n-C14:0, periplasm)
   ATP(4-) [cytosol] + water [cytosol] + 1,2-dimyrsitoylphosphatidate(2-) [cytosol] => ADP(3-) [cytosol] + hydron [cytosol] + 1,2-dimyrsitoylphosphatidate(2-) [periplasm] + hydrogenphosphate [cytosol]
   Genes: HJDMNIBI_01493

216. 1,2 diacylglycerol transport via flipping (periplasm to cytoplasm, n-C12:0)
   1,2-dilauroyl-sn-glycerol [periplasm] => 1,2-dilauroyl-sn-glycerol [cytosol]

217. 2-Acyl-sn-glycero-3-phosphoethanolamine (n-C14:0) transporter via facilitated diffusion (periplasm)
   PE(0:0/14:0) [periplasm] => PE(0:0/14:0) [cytosol]
   Genes: HJDMNIBI_03508

218. 2-Acyl-sn-glycero-3-phosphoethanolamine (n-C16:0) transporter via facilitated diffusion (periplasm)
   2-hexadecanoyl-sn-glycero-3-phosphoethanolamine zwitterion [periplasm] => 2-hexadecanoyl-sn-glycero-3-phosphoethanolamine zwitterion [cytosol]
   Genes: HJDMNIBI_03508

219. 2-Acyl-sn-glycero-3-phosphoethanolamine (n-C18:0) transporter via facilitated diffusion (periplasm)
   2-octadecanoyl-sn-glycero-3-phosphoethanolamine [periplasm] => 2-octadecanoyl-sn-glycero-3-phosphoethanolamine [cytosol]
   Genes: HJDMNIBI_03508

220. phosphatidylethanolamine transport via ABC system (n-C18:0, periplasm)
   ATP(4-) [cytosol] + water [cytosol] + 1,2-distearoylphosphatidylethanolamine zwitterion [cytosol] => ADP(3-) [cytosol] + hydron [cytosol] + 1,2-distearoylphosphatidylethanolamine zwitterion [periplasm] + hydrogenphosphate [cytosol]
   Genes: HJDMNIBI_01493

221. L-Cysteinylglycine (Cys-Gly) transport via ABC system (periplasm)
   ATP(4-) [cytosol] + L-cysteinylglycine zwitterion [periplasm] + water [cytosol] => ADP(3-) [cytosol] + L-cysteinylglycine zwitterion [cytosol] + hydron [cytosol] + hydrogenphosphate [cytosol]
   Genes: HJDMNIBI_04266 and HJDMNIBI_04264 and HJDMNIBI_04265 and HJDMNIBI_04262 and HJDMNIBI_04263

222. 1,2 diacylglycerol transport via flipping (periplasm to cytoplasm, n-C16:1)
   1,2-di-palmitoleoyl-2-sn-glycerol [periplasm] => 1,2-di-palmitoleoyl-2-sn-glycerol [cytosol]

223. 1,2 diacylglycerol transport via flipping (periplasm to cytoplasm, n-C18:1)
   1,2-di-[(11Z)-octadecenoyl]glycerol [periplasm] => 1,2-di-[(11Z)-octadecenoyl]glycerol [cytosol]

224. Na+/Propionate symporter (periplasm)
   sodium(1+) [periplasm] + propionate [periplasm] => sodium(1+) [cytosol] + propionate [cytosol]
   Genes: HJDMNIBI_01597

225. D-xylonate reversible tranposrt (periplasm)
   D-xylonate [periplasm] <=> D-xylonate [cytosol]

226. 2-Deoxy-D-glucose transport via PEP:Pyr PTS (periplasm)
   2-deoxy-D-glucopyranose [periplasm] + phosphonatoenolpyruvate [cytosol] => 2-deoxy-D-glucopyranose 6-phosphate(2-) [cytosol] + pyruvate [cytosol]
   Genes: HJDMNIBI_03117 and HJDMNIBI_02495 and HJDMNIBI_02497 and HJDMNIBI_03118 and HJDMNIBI_02496

227. arbutin transport via PEP:Pyr PTS (periplasm)
   hydroquinone O-beta-D-glucopyranoside [periplasm] + phosphonatoenolpyruvate [cytosol] => arbutin 6-phosphate(2-) [cytosol] + pyruvate [cytosol]
   Genes: (HJDMNIBI_04459 and HJDMNIBI_03118 and HJDMNIBI_03117) or (HJDMNIBI_03385 and HJDMNIBI_03118 and HJDMNIBI_03117)

228. pyridoxal import
   pyridoxal [periplasm] => pyridoxal [cytosol]

229. Na+/ 2,3-Dioxo-L-gulonate symport (periplasm)
   2,3-diketogulonate [periplasm] + sodium(1+) [periplasm] => 2,3-diketogulonate [cytosol] + sodium(1+) [cytosol]
   Genes: HJDMNIBI_04301 and HJDMNIBI_04305 and HJDMNIBI_04302

230. pyridoxine import
   pyridoxine [periplasm] => pyridoxine [cytosol]

231. pyridoxamine import
   pyridoxaminium(1+) [periplasm] => pyridoxaminium(1+) [cytosol]

232. chitobiose transport via PEP:Pyr PTS (periplasm)
   N,N'-diacetylchitobiose [periplasm] + phosphonatoenolpyruvate [cytosol] => diacetylchitobiose-6'-phosphate(2-) [cytosol] + pyruvate [cytosol]
   Genes: HJDMNIBI_02410 and HJDMNIBI_02409 and HJDMNIBI_02408 and HJDMNIBI_03117 and HJDMNIBI_03118

233. F- efflux transport
   fluoride [cytosol] => fluoride [periplasm]
   Genes: HJDMNIBI_01094

234. Quinate transport (periplasm)
   (-)-quinic acid [periplasm] <=> (-)-quinic acid [cytosol]

235. sn-Glycerol 2-phosphate transport via ABC system (periplasm)
   ATP(4-) [cytosol] + glycerol 2-phosphate(2-) [periplasm] + water [cytosol] => ADP(3-) [cytosol] + glycerol 2-phosphate(2-) [cytosol] + hydron [cytosol] + hydrogenphosphate [cytosol]
   Genes: HJDMNIBI_04167 and HJDMNIBI_04170 and HJDMNIBI_04168 and HJDMNIBI_04169

236. cystine efflux transport
   L-cystine [cytosol] => L-cystine [periplasm]
   Genes: HJDMNIBI_00062

237. pseudouridine transport via permease
   pseudouridine [periplasm] => pseudouridine [cytosol]
   Genes: HJDMNIBI_02874

238. Methane Transport(periplasm)
   methane [cytosol] => methane [periplasm]

239. copper transport out via permease (no H+)
   copper(1+) [cytosol] => copper(1+) [periplasm]
   Genes: HJDMNIBI_04010 or HJDMNIBI_00951 or HJDMNIBI_01991 or HJDMNIBI_01043 or HJDMNIBI_00288 or HJDMNIBI_03609 or HJDMNIBI_01341

240. CO2 transporter via diffusion (periplasm)
   carbon dioxide [periplasm] <=> carbon dioxide [cytosol]
   Genes: none (spontaneous)

241. acetaldehyde reversible transport (periplasm)
   acetaldehyde [periplasm] <=> acetaldehyde [cytosol]
   Genes: none (spontaneous)

242. formaldehyde transport via diffusion (periplasm)
   formaldehyde [periplasm] <=> formaldehyde [cytosol]
   Genes: none (spontaneous)

243. h2s transport (periplasm)
   hydrogen sulfide [cytosol] => hydrogen sulfide [periplasm]
   Genes: none (spontaneous)

244. hydrogen transport diffusion (periplasm)
   dihydrogen [periplasm] <=> dihydrogen [cytosol]
   Genes: none (spontaneous)

245. Methanol reversible transport via diffusion (periplasm)
   methanol [periplasm] <=> methanol [cytosol]
   Genes: none (spontaneous)

246. ethanol reversible transport via diffusion (periplasm)
   ethanol [periplasm] <=> ethanol [cytosol]
   Genes: none (spontaneous)

247. Dimethyl sulfoxide transport via diffusion (periplasm)
   dimethyl sulfoxide [periplasm] <=> dimethyl sulfoxide [cytosol]
   Genes: none (spontaneous)

248. Na+/myo-inositol symporter (periplasm)
   myo-inositol [periplasm] + sodium(1+) [periplasm] => myo-inositol [cytosol] + sodium(1+) [cytosol]
   Genes: GAP

249. Galactitol transport via PEP:Pyr PTS (periplasm)
   galactitol [periplasm] + phosphonatoenolpyruvate [cytosol] => galactitol 1-phosphate(2-) [cytosol] + pyruvate [cytosol]
   Genes: GAP

250. 2,3-dihydroxypropane 1-sulfonate transporter
   3-sulfopropanediol(1-) [cytosol] => 3-sulfopropanediol(1-) [periplasm]
   Genes: GAP

251. sulfoquinovose transporter
   6-sulfo-alpha-D-quinovose(1-) [periplasm] => 6-sulfo-alpha-D-quinovose(1-) [cytosol]
   Genes: GAP

252. methylpshophonic acid abc transporter
   ATP(4-) [cytosol] + water [cytosol] + methylphosphonate(1-) [periplasm] => ADP(3-) [cytosol] + hydron [cytosol] + methylphosphonate(1-) [cytosol] + hydrogenphosphate [cytosol]
   Genes: GAP

253. L-valine transport via ABC system (periplasm)
   ATP(4-) [cytosol] + water [cytosol] + L-valine zwitterion [periplasm] => ADP(3-) [cytosol] + hydron [cytosol] + hydrogenphosphate [cytosol] + L-valine zwitterion [cytosol]
   Genes: HJDMNIBI_04174 and HJDMNIBI_04173 and HJDMNIBI_04177 and HJDMNIBI_04172 and HJDMNIBI_04171

254. L-valine transport out via proton antiport (periplasm)
   hydron [periplasm] + L-valine zwitterion [cytosol] => hydron [cytosol] + L-valine zwitterion [periplasm]
   Genes: (HJDMNIBI_03351 and HJDMNIBI_03350) or HJDMNIBI_00268

255. L-valine reversible transport via proton symport (periplasm)
   hydron [periplasm] + L-valine zwitterion [periplasm] => hydron [cytosol] + L-valine zwitterion [cytosol]
   Genes: HJDMNIBI_00888

256. L-alanine transport via ABC system (periplasm)
   L-alanine [periplasm] + ATP(4-) [cytosol] + water [cytosol] => ADP(3-) [cytosol] + L-alanine [cytosol] + hydron [cytosol] + hydrogenphosphate [cytosol]
   Genes: HJDMNIBI_04171 and HJDMNIBI_04173 and HJDMNIBI_04172 and HJDMNIBI_04177 and HJDMNIBI_04174

257. L-alanine export via facilited diffusion
   L-alanine [cytosol] => L-alanine [periplasm]
   Genes: HJDMNIBI_03339

258. L-alanine transport in via sodium symport (periplasm)
   L-alanine [periplasm] + sodium(1+) [periplasm] => L-alanine [cytosol] + sodium(1+) [cytosol]
   Genes: HJDMNIBI_00510

259. L-alanine transport in via proton symport (periplasm)
   L-alanine [periplasm] + hydron [periplasm] => L-alanine [cytosol] + hydron [cytosol]
   Genes: HJDMNIBI_00344 or HJDMNIBI_00257

260. choline transport via ABC system (periplasm)
   ATP(4-) [cytosol] + choline [periplasm] + water [cytosol] => ADP(3-) [cytosol] + choline [cytosol] + hydron [cytosol] + hydrogenphosphate [cytosol]
   Genes: HJDMNIBI_02838 and HJDMNIBI_02837 and HJDMNIBI_02840 and HJDMNIBI_02839

261. choline transport via proton antiport (periplasm)
   choline [cytosol] + hydron [periplasm] => choline [periplasm] + hydron [cytosol]
   Genes: GAP

262. choline transport via proton symport (periplasm)
   choline [periplasm] + hydron [periplasm] => choline [cytosol] + hydron [cytosol]
   Genes: HJDMNIBI_00807 or HJDMNIBI_02478

263. L-cysteine uptake via ABC system (periplasm), EC 3.6.3.21
   ATP(4-) [cytosol] + L-cysteine zwitterion [periplasm] + water [cytosol] => ADP(3-) [cytosol] + L-cysteine zwitterion [cytosol] + hydron [cytosol] + hydrogenphosphate [cytosol]
   Genes: HJDMNIBI_02608 and HJDMNIBI_02610 and HJDMNIBI_02607

264. L-cysteine export via ABC system (cytoplasm to periplasm), EC 3.6.3.21
   ATP(4-) [cytosol] + L-cysteine zwitterion [cytosol] + water [cytosol] => ADP(3-) [cytosol] + L-cysteine zwitterion [periplasm] + hydron [cytosol] + hydrogenphosphate [cytosol]
   Genes: HJDMNIBI_01463 and HJDMNIBI_01462

265. L-cysteine export via facilitated transport
   L-cysteine zwitterion [cytosol] => L-cysteine zwitterion [periplasm]
   Genes: HJDMNIBI_03277 or HJDMNIBI_02168

266. L-leucine transport via ABC system (periplasm)
   ATP(4-) [cytosol] + water [cytosol] + L-leucine zwitterion [periplasm] => ADP(3-) [cytosol] + hydron [cytosol] + L-leucine zwitterion [cytosol] + hydrogenphosphate [cytosol]
   Genes: (HJDMNIBI_04172 and HJDMNIBI_04177 and HJDMNIBI_04174 and HJDMNIBI_04171 and HJDMNIBI_04173) or (HJDMNIBI_04175 and HJDMNIBI_04173 and HJDMNIBI_04172 and HJDMNIBI_04174 and HJDMNIBI_04171)

267. L-leucine transport out via proton antiport (periplasm)
   hydron [periplasm] + L-leucine zwitterion [cytosol] => hydron [cytosol] + L-leucine zwitterion [periplasm]
   Genes: HJDMNIBI_02475 or HJDMNIBI_00268

268. L-leucine reversible transport via proton symport (periplasm)
   hydron [periplasm] + L-leucine zwitterion [periplasm] => hydron [cytosol] + L-leucine zwitterion [cytosol]
   Genes: HJDMNIBI_00888

269. L-methionine transport via ABC system (periplasm)
   ATP(4-) [cytosol] + water [cytosol] + L-methionine [periplasm] => ADP(3-) [cytosol] + hydron [cytosol] + L-methionine [cytosol] + hydrogenphosphate [cytosol]
   Genes: HJDMNIBI_00693 and HJDMNIBI_00692 and HJDMNIBI_00694

270. L-methionine tranport out via proton antiport (periplasm)
   hydron [periplasm] + L-methionine [cytosol] => hydron [cytosol] + L-methionine [periplasm]
   Genes: HJDMNIBI_02475 or HJDMNIBI_00268

271. L-serine via sodium symport (periplasm)
   sodium(1+) [periplasm] + L-serine [periplasm] => sodium(1+) [cytosol] + L-serine [cytosol]
   Genes: HJDMNIBI_03820

272. L-serine export via facilitated transport
   L-serine [cytosol] => L-serine [periplasm]
   Genes: HJDMNIBI_02168

273. L-serine reversible transport via proton symport (periplasm)
   hydron [periplasm] + L-serine [periplasm] => hydron [cytosol] + L-serine [cytosol]
   Genes: HJDMNIBI_03468 or HJDMNIBI_03845

274. L-isoleucine transport via ABC system (periplasm)
   ATP(4-) [cytosol] + water [cytosol] + L-isoleucine zwitterion [periplasm] => ADP(3-) [cytosol] + hydron [cytosol] + L-isoleucine zwitterion [cytosol] + hydrogenphosphate [cytosol]
   Genes: HJDMNIBI_04173 and HJDMNIBI_04172 and HJDMNIBI_04177 and HJDMNIBI_04174 and HJDMNIBI_04171

275. L-isoleucine transport out via proton antiport (periplasm)
   hydron [periplasm] + L-isoleucine zwitterion [cytosol] => hydron [cytosol] + L-isoleucine zwitterion [periplasm]
   Genes: HJDMNIBI_00268

276. L-isoleucine reversible transport via proton symport (periplasm)
   hydron [periplasm] + L-isoleucine zwitterion [periplasm] => hydron [cytosol] + L-isoleucine zwitterion [cytosol]
   Genes: HJDMNIBI_00888

277. spermidine transport via ABC system (periplasm), EC 3.6.3.31
   ATP(4-) [cytosol] + water [cytosol] + spermidine(3+) [periplasm] => ADP(3-) [cytosol] + hydron [cytosol] + hydrogenphosphate [cytosol] + spermidine(3+) [cytosol]
   Genes: (HJDMNIBI_01706 and HJDMNIBI_01708 and HJDMNIBI_01707 and HJDMNIBI_01709) or (HJDMNIBI_02075 and HJDMNIBI_02074 and HJDMNIBI_02073 and HJDMNIBI_02072)

278. spermidine transport out via proton antiport (periplasm)
   hydron [periplasm] + spermidine(3+) [cytosol] => hydron [cytosol] + spermidine(3+) [periplasm]
   Genes: HJDMNIBI_02267 and HJDMNIBI_02266

279. Reduced glutathione via ABC system (periplasm)
   ATP(4-) [cytosol] + glutathionate(1-) [periplasm] + water [cytosol] => ADP(3-) [cytosol] + glutathionate(1-) [cytosol] + hydron [cytosol] + hydrogenphosphate [cytosol]
   Genes: HJDMNIBI_01364 and HJDMNIBI_01363 and HJDMNIBI_01362 and HJDMNIBI_01365

280. glutathione export via ABC system (cytoplasm to periplasm)
   ATP(4-) [cytosol] + glutathionate(1-) [cytosol] + water [cytosol] => ADP(3-) [cytosol] + glutathionate(1-) [periplasm] + hydron [cytosol] + hydrogenphosphate [cytosol]
   Genes: HJDMNIBI_01462 and HJDMNIBI_01463

281. glycine transport in via sodium symport (periplasm)
   glycine [periplasm] + sodium(1+) [periplasm] => glycine [cytosol] + sodium(1+) [cytosol]
   Genes: HJDMNIBI_00510

282. glycine transport via facillitated diffusion
   glycine [cytosol] <=> glycine [periplasm]
   Genes: HJDMNIBI_00046

283. glycine transport in via proton symport (periplasm)
   glycine [periplasm] + hydron [periplasm] => glycine [cytosol] + hydron [cytosol]
   Genes: HJDMNIBI_02478 or HJDMNIBI_00344

284. Fructoselysine transport via proton symport (periplasm)
   fructosyllysine(1+) [periplasm] + hydron [periplasm] => fructosyllysine(1+) [cytosol] + hydron [cytosol]
   Genes: HJDMNIBI_04091

285. psicoselysine transport via proton symport (periplasm)
   hydron [periplasm] + psicosyllysine(1+) [periplasm] => hydron [cytosol] + psicosyllysine(1+) [cytosol]
   Genes: HJDMNIBI_04091

286. beta-alanine transport in via proton symport (periplasm)
   beta-alanine [periplasm] + hydron [periplasm] => beta-alanine [cytosol] + hydron [cytosol]
   Genes: HJDMNIBI_00344

287. D-alanine transport in via proton symport (periplasm)
   D-alanine [periplasm] + hydron [periplasm] => D-alanine [cytosol] + hydron [cytosol]
   Genes: HJDMNIBI_00344

288. L-galactonate transport via proton symport (periplasm)
   L-galactonate [periplasm] + hydron [periplasm] => L-galactonate [cytosol] + hydron [cytosol]
   Genes: HJDMNIBI_00454

289. thymine transport out via proton antiport (periplasm)
   hydron [periplasm] + thymine [cytosol] => hydron [cytosol] + thymine [periplasm]

290. ethanolamine transport in via proton symport
   ethanolaminium(1+) [periplasm] + hydron [periplasm] => ethanolaminium(1+) [cytosol] + hydron [cytosol]

291. L-alanyl-L-glutamate transport in via proton symport (periplasm)
   L-alanyl-L-glutamate(1-) [periplasm] + hydron [periplasm] => L-alanyl-L-glutamate(1-) [cytosol] + hydron [cytosol]
   Genes: HJDMNIBI_02303 or HJDMNIBI_04213 or HJDMNIBI_00257 or HJDMNIBI_01171

292. L-alanyl-D-glutamate transport in via proton symport (periplasm)
   L-alanyl-D-glutamate(1-) [periplasm] + hydron [periplasm] => L-alanyl-D-glutamate(1-) [cytosol] + hydron [cytosol]
   Genes: HJDMNIBI_01171 or HJDMNIBI_02303 or HJDMNIBI_04213 or HJDMNIBI_00257

293. Biotin transport via proton symport (periplasm)
   biotinate [periplasm] + hydron [periplasm] => biotinate [cytosol] + hydron [cytosol]

294. D-tartrate transport via proton symport (3 H) (periplasm)
   3 hydron [periplasm] + D-tartrate(2-) [periplasm] => 3 hydron [cytosol] + D-tartrate(2-) [cytosol]
   Genes: HJDMNIBI_00249

295. quorum signal AI-2 exporter
   (2R,4S)-2-methyltetrahydrofuran-2,3,3,4-tetrol [cytosol] => (2R,4S)-2-methyltetrahydrofuran-2,3,3,4-tetrol [periplasm]
   Genes: HJDMNIBI_02268

296. autoinducer-2 ABC transporter
   ATP(4-) [cytosol] + water [cytosol] + (2R,4S)-2-methyltetrahydrofuran-2,3,3,4-tetrol [periplasm] => ADP(3-) [cytosol] + hydron [cytosol] + (2R,4S)-2-methyltetrahydrofuran-2,3,3,4-tetrol [cytosol] + hydrogenphosphate [cytosol]
   Genes: HJDMNIBI_02148 and HJDMNIBI_02145 and HJDMNIBI_02147 and HJDMNIBI_02146

297. 4-hydroxybenzoate transport out via antiporter
   4-hydroxybenzoate [cytosol] + hydron [periplasm] => 4-hydroxybenzoate [periplasm] + hydron [cytosol]
   Genes: HJDMNIBI_03964 and HJDMNIBI_03965

298. Indole transport via proton symport, irreversible (periplasm)
   hydron [periplasm] + 3H-indole [periplasm] => hydron [cytosol] + 3H-indole [cytosol]
   Genes: HJDMNIBI_03889

299. uric acid transporter
   hydron [periplasm] + 7H-purine-2,6,8-triol [periplasm] => hydron [cytosol] + 7H-purine-2,6,8-triol [cytosol]
   Genes: HJDMNIBI_03573

300. S-methylmethionine permease (periplasm)
   hydron [periplasm] + S-methyl-L-methionine [periplasm] => hydron [cytosol] + S-methyl-L-methionine [cytosol]
   Genes: GAP

301. cholate transport via proton antiport
   Cholate c [cytosol] + hydron [periplasm] => Cholate c [periplasm] + hydron [cytosol]
   Genes: GAP